Pathway: 2-Oxocarboxylic acid metabolism - Burkholderia multivorans ATCC 17616 (Tohoku)
KEGG pathway bmj01210
Organism: Burkholderia multivorans ATCC 17616 (Tohoku) (Prokaryotes > Bacteria > Betaproteobacteria > Burkholderia)
The steps and any description are KEGG's general ones. This genome's genes are matched to them by orthology.
Class: Pathway map

Valine/isoleucine biosynthesis, pyruvate => valine / 2-oxobutanoate => isoleucine (module M00019, complete in this genome)
1. Pyruvate => (S)-2-Acetolactate. (S)-2-Acetolactate + CO2 <=> 2 Pyruvate (R00226, EC 2.2.1.6). Catalysed by acetolactate synthase I/II/III large subunit: ilvB (BMULJ_02251), ilvB (BMULJ_03129), ilvB (BMULJ_03564), BMULJ_04512; acetolactate synthase I/III small subunit: ilvH (BMULJ_02250).
2. (S)-2-Acetolactate <=> 3-Hydroxy-3-methyl-2-oxobutanoic acid (R05071, EC 1.1.1.86). Catalysed by ketol-acid reductoisomerase: ilvC (BMULJ_02249).
3. 3-Hydroxy-3-methyl-2-oxobutanoic acid => (R)-2,3-Dihydroxy-3-methylbutanoate. (R)-2,3-Dihydroxy-3-methylbutanoate + NADP+ <=> 3-Hydroxy-3-methyl-2-oxobutanoic acid + NADPH + H+ (R04440, EC 1.1.1.86). Catalysed by ketol-acid reductoisomerase: ilvC.
  Alternative to steps 2-3: (S)-2-Acetolactate => (R)-2,3-Dihydroxy-3-methylbutanoate. (R)-2,3-Dihydroxy-3-methylbutanoate + NADP+ <=> (S)-2-Acetolactate + NADPH + H+ (R04439, EC 1.1.1.86). Catalysed by ketol-acid reductoisomerase: ilvC.
4. (R)-2,3-Dihydroxy-3-methylbutanoate => 3-Methyl-2-oxobutanoic acid. (R)-2,3-Dihydroxy-3-methylbutanoate <=> 3-Methyl-2-oxobutanoic acid + H2O (R04441, EC 4.2.1.9). Catalysed by dihydroxy-acid dehydratase: ilvD (BMULJ_02426), ilvD (BMULJ_04058).
5. 3-Methyl-2-oxobutanoic acid <=> L-Valine. L-Valine + 2-Oxoglutarate <=> 3-Methyl-2-oxobutanoic acid + L-Glutamate (R01214, EC 2.6.1.42). Catalysed by branched-chain amino acid aminotransferase: BMULJ_02593.
6. New starting compound: 2-Oxobutanoate => (S)-2-Aceto-2-hydroxybutanoate. Pyruvate + 2-Oxobutanoate <=> (S)-2-Aceto-2-hydroxybutanoate + CO2 (R08648, EC 2.2.1.6). Catalysed by acetolactate synthase I/II/III large subunit: ilvB, BMULJ_04512; acetolactate synthase I/III small subunit: ilvH.
7. (S)-2-Aceto-2-hydroxybutanoate <=> (R)-3-Hydroxy-3-methyl-2-oxopentanoate (R05069, EC 1.1.1.86). Catalysed by ketol-acid reductoisomerase: ilvC.
8. (R)-3-Hydroxy-3-methyl-2-oxopentanoate => (R)-2,3-Dihydroxy-3-methylpentanoate. (R)-2,3-Dihydroxy-3-methylpentanoate + NADP+ <=> (R)-3-Hydroxy-3-methyl-2-oxopentanoate + NADPH + H+ (R05068, EC 1.1.1.86). Catalysed by ketol-acid reductoisomerase: ilvC.
9. (R)-2,3-Dihydroxy-3-methylpentanoate => (S)-3-Methyl-2-oxopentanoic acid. (R)-2,3-Dihydroxy-3-methylpentanoate <=> (S)-3-Methyl-2-oxopentanoic acid + H2O (R05070, EC 4.2.1.9). Catalysed by dihydroxy-acid dehydratase: ilvD.
10. (S)-3-Methyl-2-oxopentanoic acid <=> L-Isoleucine. L-Isoleucine + 2-Oxoglutarate <=> (S)-3-Methyl-2-oxopentanoic acid + L-Glutamate (R02199, EC 2.6.1.42). Catalysed by branched-chain amino acid aminotransferase: BMULJ_02593.

Citrate cycle, first carbon oxidation, oxaloacetate => 2-oxoglutarate (module M00010, complete in this genome)
1. Oxaloacetate + Acetyl-CoA => Citrate. Citrate + CoA <=> Acetyl-CoA + H2O + Oxaloacetate (R00351, EC 2.3.3.1, 2.3.3.5). Catalysed by citrate synthase: gltA (BMULJ_02499), gltA (BMULJ_03869); 2-methylcitrate synthase: prpC (BMULJ_05237).
2. Citrate => Isocitrate. Citrate <=> cis-Aconitate + H2O (R01325, EC 4.2.1.3). Catalysed by aconitate hydratase: acnA (BMULJ_03858); aconitate hydratase 2 / 2-methylisocitrate dehydratase: acnB (BMULJ_03368). Then: Isocitrate <=> cis-Aconitate + H2O (R01900, EC 4.2.1.3). Catalysed by aconitate hydratase: acnA; aconitate hydratase 2 / 2-methylisocitrate dehydratase: acnB. Alternatively: Citrate <=> Isocitrate (R01324, EC 4.2.1.3). Catalysed by aconitate hydratase: acnA; aconitate hydratase 2 / 2-methylisocitrate dehydratase: acnB.
3. Isocitrate => 2-Oxoglutarate. Isocitrate + NADP+ <=> Oxalosuccinate + NADPH + H+ (R01899, EC 1.1.1.42). Catalysed by isocitrate dehydrogenase: icd (BMULJ_02489), icd (BMULJ_02490). Then: Oxalosuccinate <=> 2-Oxoglutarate + CO2 (R00268, EC 1.1.1.42). Catalysed by isocitrate dehydrogenase: icd. Alternatively: Isocitrate + NADP+ <=> 2-Oxoglutarate + CO2 + NADPH + H+ (R00267, EC 1.1.1.42). Catalysed by isocitrate dehydrogenase: icd.

Ornithine biosynthesis, glutamate => ornithine (module M00028, complete in this genome)
1. L-Glutamate => N-Acetyl-L-glutamate. Acetyl-CoA + L-Glutamate <=> CoA + N-Acetyl-L-glutamate (R00259, EC 2.3.1.1). Catalysed by amino-acid N-acetyltransferase: BMULJ_05802, BMULJ_06264; glutamate N-acetyltransferase / amino-acid N-acetyltransferase: argJ (BMULJ_00412); amino-acid N-acetyltransferase: argA (BMULJ_02140).
2. N-Acetyl-L-glutamate => N-Acetyl-L-glutamate 5-phosphate. ATP + N-Acetyl-L-glutamate <=> ADP + N-Acetyl-L-glutamate 5-phosphate (R02649, EC 2.7.2.8). Catalysed by acetylglutamate kinase: argB (BMULJ_00139).
3. N-Acetyl-L-glutamate 5-phosphate => N-Acetyl-L-glutamate 5-semialdehyde. N-Acetyl-L-glutamate 5-semialdehyde + Orthophosphate + NADP+ <=> N-Acetyl-L-glutamate 5-phosphate + NADPH + H+ (R03443, EC 1.2.1.38). Catalysed by N-acetyl-gamma-glutamyl-phosphate reductase: argC (BMULJ_03046), argC (BMULJ_04990).
4. N-Acetyl-L-glutamate 5-semialdehyde => N-Acetylornithine. N-Acetylornithine + 2-Oxoglutarate <=> N-Acetyl-L-glutamate 5-semialdehyde + L-Glutamate (R02283, EC 2.6.1.11). Catalysed by acetylornithine/N-succinyldiaminopimelate aminotransferase: argD (BMULJ_02456).
5. N-Acetylornithine => L-Ornithine. N-Acetylornithine + H2O <=> Acetate + L-Ornithine (R00669, EC 3.5.1.16). Catalysed by acetylornithine deacetylase: argE (BMULJ_01920), argE (BMULJ_06091). Alternatively: N-Acetylornithine + L-Glutamate <=> L-Ornithine + N-Acetyl-L-glutamate (R02282, EC 2.3.1.35). Catalysed by glutamate N-acetyltransferase / amino-acid N-acetyltransferase: argJ.

Leucine biosynthesis, 2-oxoisovalerate => 2-oxoisocaproate (module M00432, complete in this genome)
1. 3-Methyl-2-oxobutanoic acid + Acetyl-CoA => alpha-Isopropylmalate. alpha-Isopropylmalate + CoA <=> Acetyl-CoA + 3-Methyl-2-oxobutanoic acid + H2O (R01213, EC 2.3.3.13). Catalysed by 2-isopropylmalate synthase: leuA (BMULJ_02246), leuA (BMULJ_02766).
2. alpha-Isopropylmalate => (2R,3S)-3-Isopropylmalate. alpha-Isopropylmalate <=> 2-Isopropylmaleate + H2O (R03968, EC 4.2.1.33). Catalysed by 3-isopropylmalate/(R)-2-methylmalate dehydratase large subunit: leuC (BMULJ_03881); 3-isopropylmalate/(R)-2-methylmalate dehydratase small subunit: leuD (BMULJ_03883). Then: (2R,3S)-3-Isopropylmalate <=> 2-Isopropylmaleate + H2O (R04001, EC 4.2.1.33). Catalysed by 3-isopropylmalate/(R)-2-methylmalate dehydratase large subunit: leuC; 3-isopropylmalate/(R)-2-methylmalate dehydratase small subunit: leuD.
3. (2R,3S)-3-Isopropylmalate => 4-Methyl-2-oxopentanoate. (2R,3S)-3-Isopropylmalate + NAD+ <=> (2S)-2-Isopropyl-3-oxosuccinate + NADH + H+ (R04426, EC 1.1.1.85). Catalysed by 3-isopropylmalate dehydrogenase: leuB (BMULJ_03884). Then: 4-Methyl-2-oxopentanoate + CO2 <=> (2S)-2-Isopropyl-3-oxosuccinate (R01652). Non-enzymatic.

Isoleucine biosynthesis, pyruvate => 2-oxobutanoate (module M00535, partly present)
1. Pyruvate => (R)-2-Methylmalate. Reaction R07399. No gene is listed for this step.
2. (R)-2-Methylmalate => 2-Methylmaleate. (R)-2-Methylmalate <=> 2-Methylmaleate + H2O (R03896, EC 4.2.1.35). Catalysed by 3-isopropylmalate/(R)-2-methylmalate dehydratase large subunit: leuC; 3-isopropylmalate/(R)-2-methylmalate dehydratase small subunit: leuD.
3. 2-Methylmaleate => D-erythro-3-Methylmalate. 2-Methylmaleate + H2O <=> D-erythro-3-Methylmalate (R03898, EC 4.2.1.35). Catalysed by 3-isopropylmalate/(R)-2-methylmalate dehydratase large subunit: leuC; 3-isopropylmalate/(R)-2-methylmalate dehydratase small subunit: leuD.
4. D-erythro-3-Methylmalate => 2-Oxobutanoate. 2-Oxobutanoate + CO2 + NADH + H+ <=> D-erythro-3-Methylmalate + NAD+ (R00994, EC 1.1.1.85). Catalysed by 3-isopropylmalate dehydrogenase: leuB.

Further reactions
  L-Aspartate => 4-Phospho-L-aspartate. ATP + L-Aspartate <=> ADP + 4-Phospho-L-aspartate (R00480, EC 2.7.2.4). Catalysed by aspartate kinase: lysC (BMULJ_02048).
  4-Phospho-L-aspartate => L-Aspartate 4-semialdehyde. L-Aspartate 4-semialdehyde + Orthophosphate + NADP+ <=> 4-Phospho-L-aspartate + NADPH + H+ (R02291, EC 1.2.1.11). Catalysed by aspartate-semialdehyde dehydrogenase: asd (BMULJ_03885).
  2-Oxoglutarate <=> L-Glutamate. L-Alanine + 2-Oxoglutarate <=> Pyruvate + L-Glutamate (R00258, EC 2.6.1.2). Catalysed by alanine-synthesizing transaminase: aspB (BMULJ_01825).
  2-Oxoglutarate => Succinyl-CoA. 2-Oxoglutarate + CoA + NAD+ <=> Succinyl-CoA + CO2 + NADH + H+ (R08549, EC 1.2.1.105). Catalysed by 2-oxoglutarate dehydrogenase E1 component: sucA (BMULJ_01493); dihydrolipoyl dehydrogenase: pdhD (BMULJ_01495), pdhD (BMULJ_02119), pdhD (BMULJ_04552); 2-oxoglutarate dehydrogenase E2 component (dihydrolipoamide succinyltransferase): sucB (BMULJ_01494).
  2-Oxoadipate => Glutaryl-CoA. 2-Oxoadipate + CoA + NAD+ <=> Glutaryl-CoA + CO2 + NADH + H+ (R01933, EC 1.2.1.-). Catalysed by dihydrolipoyl dehydrogenase: pdhD; 2-oxoglutarate dehydrogenase E2 component (dihydrolipoamide succinyltransferase): sucB.
  2-Oxoadipate <=> L-2-Aminoadipate. L-2-Aminoadipate + 2-Oxoglutarate <=> 2-Oxoadipate + L-Glutamate (R01939, EC 2.6.1.39). Catalysed by 2-aminoadipate transaminase: BMULJ_02336, BMULJ_03369.
  Pyruvate => Acetyl-CoA. Pyruvate + CoA + NAD+ <=> Acetyl-CoA + CO2 + NADH + H+ (R00209, EC 1.2.1.104). Catalysed by pyruvate dehydrogenase E1 component: aceE (BMULJ_02121); dihydrolipoyl dehydrogenase: pdhD; pyruvate dehydrogenase E2 component (dihydrolipoyllysine-residue acetyltransferase): pdhC (BMULJ_01807), pdhC (BMULJ_02120).
  3-Methyl-2-oxobutanoic acid => 2-Methylpropanoyl-CoA. 3-Methyl-2-oxobutanoic acid + CoA + NAD+ <=> 2-Methylpropanoyl-CoA + CO2 + NADH + H+ (R01210, EC 1.2.1.25). Catalysed by dihydrolipoyl dehydrogenase: pdhD.
  2-Oxobutanoate <=> (S)-2-Aminobutanoate. (S)-2-Aminobutanoate + 2-Oxoglutarate <=> 2-Oxobutanoate + L-Glutamate (R10991, EC 2.6.1.42). Catalysed by branched-chain amino acid aminotransferase: BMULJ_02593.
  (S)-3-Methyl-2-oxopentanoic acid => (S)-2-Methylbutanoyl-CoA. (S)-3-Methyl-2-oxopentanoic acid + CoA + NAD+ <=> (S)-2-Methylbutanoyl-CoA + CO2 + NADH + H+ (R03171, EC 1.2.1.25). Catalysed by dihydrolipoyl dehydrogenase: pdhD.
  alpha-Isopropylmalate => (2R,3S)-3-Isopropylmalate. (2R,3S)-3-Isopropylmalate <=> alpha-Isopropylmalate (R10170, EC 4.2.1.33). Catalysed by 3-isopropylmalate/(R)-2-methylmalate dehydratase large subunit: leuC; 3-isopropylmalate/(R)-2-methylmalate dehydratase small subunit: leuD.
  (2R,3S)-3-Isopropylmalate => 4-Methyl-2-oxopentanoate. (2R,3S)-3-Isopropylmalate + NAD+ <=> 4-Methyl-2-oxopentanoate + CO2 + NADH + H+ (R10052, EC 1.1.1.85). Catalysed by 3-isopropylmalate dehydrogenase: leuB.
  4-Methyl-2-oxopentanoate <=> L-Leucine. L-Leucine + 2-Oxoglutarate <=> 4-Methyl-2-oxopentanoate + L-Glutamate (R01090, EC 2.6.1.42). Catalysed by branched-chain amino acid aminotransferase: BMULJ_02593.
  4-Methyl-2-oxopentanoate => 3-Methylbutanoyl-CoA. 4-Methyl-2-oxopentanoate + CoA + NAD+ <=> 3-Methylbutanoyl-CoA + CO2 + NADH + H+ (R01651, EC 1.2.1.25). Catalysed by dihydrolipoyl dehydrogenase: pdhD.
  L-Alanine <=> Pyruvate. L-Alanine + Glyoxylate <=> Pyruvate + Glycine (R00369, EC 2.6.1.-). Catalysed by 2-aminoadipate transaminase: BMULJ_02336, BMULJ_03369.
  2-(2'-Methylthio)ethylmalic acid <=> 3-(2'-Methylthio)ethylmalic acid (R08620, EC 4.2.1.170). Catalysed by 3-isopropylmalate/(R)-2-methylmalate dehydratase large subunit: leuC.
  Links 2-Oxo-5-methylthiopentanoic acid and Homomethionine. 2-Oxo-5-methylthiopentanoic acid + L-Amino acid <=> Homomethionine + 2-Oxo acid (R08622, EC 2.6.1.-). Catalysed by branched-chain amino acid aminotransferase: BMULJ_02593.
  2-(3'-Methylthio)propylmalic acid <=> 3-(3'-Methylthio)propylmalic acid (R08624, EC 4.2.1.170). Catalysed by 3-isopropylmalate/(R)-2-methylmalate dehydratase large subunit: leuC.
  Links 2-Oxo-6-methylthiohexanoic acid and Dihomomethionine. 2-Oxo-6-methylthiohexanoic acid + L-Amino acid <=> Dihomomethionine + 2-Oxo acid (R08626, EC 2.6.1.-). Catalysed by branched-chain amino acid aminotransferase: BMULJ_02593.
  2-(4'-Methylthio)butylmalic acid <=> 3-(4'-Methylthio)butylmalic acid (R08628, EC 4.2.1.170). Catalysed by 3-isopropylmalate/(R)-2-methylmalate dehydratase large subunit: leuC.
  2-(5'-Methylthio)pentylmalic acid <=> 3-(5'-Methylthio)pentylmalic acid (R08634, EC 4.2.1.170). Catalysed by 3-isopropylmalate/(R)-2-methylmalate dehydratase large subunit: leuC.
  2-(6'-Methylthio)hexylmalic acid <=> 3-(6'-Methylthio)hexylmalic acid (R08641, EC 4.2.1.170). Catalysed by 3-isopropylmalate/(R)-2-methylmalate dehydratase large subunit: leuC.
  2-(7'-Methylthio)heptylmalic acid <=> 3-(7'-Methylthio)heptylmalic acid (R08645, EC 4.2.1.170). Catalysed by 3-isopropylmalate/(R)-2-methylmalate dehydratase large subunit: leuC.

Modules complete in this genome
  Valine/isoleucine biosynthesis, pyruvate => valine / 2-oxobutanoate => isoleucine (M00019)
  Ornithine biosynthesis, glutamate => ornithine (M00028)
  Citrate cycle, first carbon oxidation, oxaloacetate => 2-oxoglutarate (M00010)
  Citrate cycle, second carbon oxidation, 2-oxoglutarate => oxaloacetate (M00011)
  Leucine biosynthesis, 2-oxoisovalerate => 2-oxoisocaproate (M00432)
  Pyruvate oxidation, pyruvate => acetyl-CoA (M00307)
